Transport, Inner Membrane in an organism or community that the file does not name
Subsystem of bin20.mdl (vicru93/Community-scale-metabolic-modelling-in-AD), a genome-scale metabolic model of an organism or community that the file does not name. It holds 6 reactions and 2 genes.
The model file names no subsystems; reactions are grouped by the subsystem or pathway that their identifiers have in BiGG, VMH, KEGG or MetaCyc, so a group may be only a fragment of its pathway.

reaction | equation | compartment | EC | gene rule | PMID
rxn05183_c0: D-methionine transport via ABC system | H2O [cytosol] + ATP [cytosol] + D-Methionine [extracellular space] -> ADP [cytosol] + Phosphate [cytosol] + H+ [cytosol] + D-Methionine [cytosol] | several | 7.4.2.j | bin20.fa_assembly.RAST.CDS.608_mRNA and bin20.fa_assembly.RAST.CDS.608 | -
rxn05488_c0: acetate reversible transport via proton symport | Acetate [extracellular space] + H+ [extracellular space] <-> Acetate [cytosol] + H+ [cytosol] | several | 2.A.1.13.- | - | -
rxn05559_c0: formate transport in via proton symport | Formate [extracellular space] + H+ [extracellular space] <-> Formate [cytosol] + H+ [cytosol] | several | - | - | -
rxn05467_c0: CO2 transporter via diffusion | CO2 [extracellular space] <-> CO2 [cytosol] | several | - | - | -
rxn08689_c0: h2s transport (periplasm) | H2S [cytosol] <-> H2S [extracellular space] | several | - | - | -
rxn05618_c0: manganese transport in via proton symport | Mn2+ [extracellular space] + H+ [extracellular space] -> Mn2+ [cytosol] + H+ [cytosol] | several | 2.A.55.-.- | - | -